Valine, leucine and isoleucine degradation in Psychroflexus torquis (strain ATCC 700755 / ACAM 623)
Subsystem of Path2Models BMID000000142703, a genome-scale metabolic model of Psychroflexus torquis (strain ATCC 700755 / ACAM 623). It holds 22 reactions and 24 genes.
The model assigns no subsystems; reactions are grouped by the KEGG pathway of their KEGG reaction, so a group may be only a fragment of its pathway. Arrows are two-way because the pipeline did not curate directions.

1. succinyl-CoA:acetoacetate CoA-transferase (MNXR3946_i), EC 2.8.3.5
   acetoacetate + succinyl-CoA(5-) <=> acetoacetyl-CoA(4-) + succinate(2-)  (intracellular)
   Genes: P700755_001537 or P700755_001538

2. Acetyl-CoA:acetyl-CoA C-acetyltransferase (MNXR341_i), EC 2.3.1.16, 2.3.1.9
   CoA + acetoacetyl-CoA(4-) <=> 2 acetyl-CoA(4-)  (intracellular)
   Genes: P700755_000110

3. (S)-3-hydroxy-3-methylglutaryl-CoA acetoacetate-lyase (acetyl-CoA-forming) (MNXR2984_i), EC 4.1.3.4
   acetoacetate + acetyl-CoA(4-) <=> (3S)-3-hydroxy-3-methylglutaryl-CoA(5-)  (intracellular)
   Genes: P700755_003119

4. (S)-3-Hydroxy-3-methylglutaryl-CoA hydro-lyase (trans-3-methylglutaconyl-CoA-forming) (MNXR31881_i), EC 4.2.1.18
   H2O + 3-methylglutaconyl-CoA <=> (3S)-3-hydroxy-3-methylglutaryl-CoA(5-)  (intracellular)
   Genes: P700755_000793

5. R07600 (MNXR60444_i), EC 1.2.4.4
   H(+) + [Dihydrolipoyllysine-residue (2-methylpropanoyl)transferase] S-(2-methylpropanoyl)dihydrolipoyllysine + Thiamine diphosphate <=> 2-Methyl-1-hydroxypropyl-TPP + Enzyme N6-(lipoyl)lysine  (intracellular)
   Genes: P700755_000488 or P700755_000787

6. R07599 (MNXR60443_i), EC 1.2.4.4
   2 H(+) + 3-methyl-2-oxobutanoate + Thiamine diphosphate <=> CO(2) + 2-Methyl-1-hydroxypropyl-TPP  (intracellular)
   Genes: P700755_000488 or P700755_000787

7. R07603 (MNXR60447_i), EC 1.2.4.4
   2 H(+) + (S)-3-methyl-2-oxovalerate + Thiamine diphosphate <=> CO(2) + 2-Methyl-1-hydroxybutyl-TPP  (intracellular)
   Genes: P700755_000488 or P700755_000787 or P700755_003260 or P700755_003352

8. R07604 (MNXR60448_i), EC 1.2.4.4
   H(+) + [Dihydrolipoyllysine-residue (2-methylpropanoyl)transferase] S-(2-methylbutanoyl)dihydrolipoyllysine + Thiamine diphosphate <=> 2-Methyl-1-hydroxybutyl-TPP + Enzyme N6-(lipoyl)lysine  (intracellular)
   Genes: P700755_000488 or P700755_000787 or P700755_003260 or P700755_003352

9. enzyme N6-(dihydrolipoyl)lysine:NAD+ oxidoreductase (MNXR60456_i), EC 1.8.1.4
   H(+) + NADH(2-) + Enzyme N6-(lipoyl)lysine <=> dihydrolipoylprotein + NAD(+)  (intracellular)
   Genes: P700755_003260 or P700755_003352 or P700755_002441 or P700755_002442 or P700755_003187 or P700755_000488 or P700755_000787 or P700755_002513 or P700755_002514 or P700755_003072

10. (S)-2-methylbutanoyl-CoA:enzyme N6-(dihydrolipoyl)lysine S-(2-methylbutanoyl)transferase (MNXR59455_i), EC 2.3.1.168
   dihydrolipoylprotein + 2-methylbutanoyl-CoA <=> CoA + [Dihydrolipoyllysine-residue (2-methylpropanoyl)transferase] S-(2-methylbutanoyl)dihydrolipoyllysine  (intracellular)
   Genes: P700755_000488 or P700755_000787 or P700755_003260 or P700755_003352

11. (S)-Methylmalonate semialdehyde:NAD+ oxidoreductase (MNXR15472_i), EC 1.2.1.3
   H2O + NAD(+) + (S)-methylmalonate semialdehyde <=> 2 H(+) + NADH(2-) + methylmalonate(2-)  (intracellular)
   Genes: P700755_001767

12. L-leucine:NAD+ oxidoreductase (deaminating) (MNXR5732_i), EC 1.4.1.9
   H(+) + NADH(2-) + NH4(+) + 4-methyl-2-oxopentanoate <=> L-leucine zwitterion + H2O + NAD(+)  (intracellular)
   Genes: P700755_002557 or P700755_003701

13. L-Leucine:2-oxoglutarate aminotransferase (MNXR31792_i), EC 2.6.1.42, 2.6.1.6, 2.6.1.67
   4-methyl-2-oxopentanoate + L-glutamate <=> L-leucine zwitterion + 2-oxoglutarate  (intracellular)
   Genes: P700755_002557 or P700755_003701

14. L-Valine:2-oxoglutarate aminotransferase (MNXR32586_i), EC 2.6.1.42, 2.6.1.6
   3-methyl-2-oxobutanoate + L-glutamate <=> L-valine zwitterion + 2-oxoglutarate  (intracellular)
   Genes: P700755_002557 or P700755_003701

15. L-Isoleucine:2-oxoglutarate aminotransferase (MNXR31743_i), EC 2.6.1.42, 2.6.1.67
   2-oxoglutarate + L-isoleucine zwitterion <=> (S)-3-methyl-2-oxovalerate + L-glutamate  (intracellular)
   Genes: P700755_002557 or P700755_003701

16. L-Isoleucine:oxygen oxidoreductase (deaminating) (MNXR5949_i), EC 1.4.3.2
   H2O + L-isoleucine zwitterion + dioxygen <=> NH4(+) + hydrogen peroxide + (S)-3-methyl-2-oxovalerate  (intracellular)
   Genes: P700755_002557 or P700755_003701

17. L-Valine:NAD+ oxidoreductase(deaminating) (MNXR14818_i), EC 1.4.1.23, 1.4.1.9
   H(+) + NADH(2-) + NH4(+) + 3-methyl-2-oxobutanoate <=> L-valine zwitterion + H2O + NAD(+)  (intracellular)
   Genes: P700755_002557 or P700755_003701

18. R07602 (MNXR60446_i), EC 1.2.4.4
   H(+) + [Dihydrolipoyllysine-residue (2-methylpropanoyl)transferase] S-(3-methylbutanoyl)dihydrolipoyllysine + Thiamine diphosphate <=> 3-Methyl-1-hydroxybutyl-TPP + Enzyme N6-(lipoyl)lysine  (intracellular)
   Genes: P700755_000488 or P700755_000787

19. R07601 (MNXR60445_i), EC 1.2.4.4
   2 H(+) + 4-methyl-2-oxopentanoate + Thiamine diphosphate <=> CO(2) + 3-Methyl-1-hydroxybutyl-TPP  (intracellular)
   Genes: P700755_000488 or P700755_000787

20. (R)-Methylmalonyl-CoA CoA-carbonylmutase (MNXR3604_i), EC 5.4.99.2
   succinyl-CoA(5-) <=> (R)-methylmalonyl-CoA(5-)  (intracellular)
   Genes: P700755_002645 or P700755_003915 or P700755_003916

21. Methylmalonyl-CoA epimerase (MNXR3601_i), EC 5.1.99.1
   (R)-methylmalonyl-CoA(5-) <=> (S)-methylmalonyl-CoA(5-)  (intracellular)
   Genes: P700755_001126

22. Propanoyl-CoA:carbon-dioxide ligase (ADP-forming) (MNXR4384_i), EC 6.4.1.3
   H(+) + (S)-methylmalonyl-CoA(5-) + ADP + phosphate <=> ATP + bicarbonate + propionyl-CoA(4-)  (intracellular)
   Genes: P700755_003250 or P700755_003251

Genes: P700755_003260, P700755_003352, P700755_002441, P700755_002442, P700755_003187, P700755_000488, P700755_000787, P700755_002513, P700755_002514, P700755_003072, P700755_000110, P700755_003119, P700755_001537, P700755_001538, P700755_000793, P700755_002557, P700755_003701, P700755_002645, P700755_003915, P700755_003916, P700755_001126, P700755_003250, P700755_003251, P700755_001767